One subsystem of pfal_Ook (Chenmengpin/computational-biology), a genome-scale metabolic model of Plasmodium falciparum 3D7: 133 reactions.

1. pchol pf 16 0 16 0tg
   phosphatidylcholine(plasmodium,C16:0,C16:0) [cytosol] ⇌ phosphatidylcholine(plasmodium,C16:0,C16:0) [Golgi]

2. pchol pf 16 0 18 1tg
   phosphatidylcholine(plasmodium,C16:0,C18:1) [cytosol] ⇌ phosphatidylcholine(plasmodium,C16:0,C18:1) [Golgi]

3. pchol pf 16 0 18 2tg
   phosphatidylcholine(plasmodium,C16:0,C18:2) [cytosol] ⇌ phosphatidylcholine(plasmodium,C16:0,C18:2) [Golgi]

4. pchol pf 18 1 18 1tg
   phosphatidylcholine(plasmodium,C18:1,C18:1) [cytosol] ⇌ phosphatidylcholine(plasmodium,C18:1,C18:1) [Golgi]

5. pchol pf 18 1 18 2tg
   phosphatidylcholine(plasmodium,C18:1,C18:2) [cytosol] ⇌ phosphatidylcholine(plasmodium,C18:1,C18:2) [Golgi]

6. pchol pf 18 2 18 2tg
   phosphatidylcholine(plasmodium,C18:2,C18:2) [cytosol] ⇌ phosphatidylcholine(plasmodium,C18:2,C18:2) [Golgi]

7. dag pf 16 0 18 0tg
   diacylglycerol(plasmodium,C16:0,C18:0) [cytosol] ⇌ diacylglycerol(plasmodium,C16:0,C18:0) [Golgi]

8. dag pf 16 0 20 4tg
   diacylglycerol(plasmodium,C16:0,C20:4) [cytosol] ⇌ diacylglycerol(plasmodium,C16:0,C20:4) [Golgi]

9. dag pf 18 0 16 0tg
   diacylglycerol(plasmodium,C18:0,C16:0) [cytosol] ⇌ diacylglycerol(plasmodium,C18:0,C16:0) [Golgi]

10. dag pf 18 0 18 0tg
   diacylglycerol(plasmodium,C18:0,C18:0) [cytosol] ⇌ diacylglycerol(plasmodium,C18:0,C18:0) [Golgi]

11. dag pf 18 0 18 1tg
   diacylglycerol(plasmodium,C18:0,C18:1) [cytosol] ⇌ diacylglycerol(plasmodium,C18:0,C18:1) [Golgi]

12. dag pf 18 0 18 2tg
   diacylglycerol(plasmodium,C18:0,C18:2) [cytosol] ⇌ diacylglycerol(plasmodium,C18:0,C18:2) [Golgi]

13. dag pf 18 0 20 4tg
   diacylglycerol(plasmodium,C18:0,C20:4) [cytosol] ⇌ diacylglycerol(plasmodium,C18:0,C20:4) [Golgi]

14. dag pf 18 1 16 0tg
   diacylglycerol(plasmodium,C18:1,C16:0) [cytosol] ⇌ diacylglycerol(plasmodium,C18:1,C16:0) [Golgi]

15. dag pf 18 1 18 0tg
   diacylglycerol(plasmodium,C18:1,C18:0) [cytosol] ⇌ diacylglycerol(plasmodium,C18:1,C18:0) [Golgi]

16. dag pf 18 1 20 4tg
   diacylglycerol(plasmodium,C18:1,C20:4) [cytosol] ⇌ diacylglycerol(plasmodium,C18:1,C20:4) [Golgi]

17. dag pf 18 2 16 0tg
   diacylglycerol(plasmodium,C18:2,C16:0) [cytosol] ⇌ diacylglycerol(plasmodium,C18:2,C16:0) [Golgi]

18. dag pf 18 2 18 0tg
   diacylglycerol(plasmodium,C18:2,C18:0) [cytosol] ⇌ diacylglycerol(plasmodium,C18:2,C18:0) [Golgi]

19. dag pf 18 2 18 1tg
   diacylglycerol(plasmodium,C18:2,C18:1) [cytosol] ⇌ diacylglycerol(plasmodium,C18:2,C18:1) [Golgi]

20. dag pf 18 2 20 4tg
   diacylglycerol(plasmodium,C18:2,C20:4) [cytosol] ⇌ diacylglycerol(plasmodium,C18:2,C20:4) [Golgi]

21. dag pf 20 4 16 0tg
   diacylglycerol(plasmodium,C20:4,C16:0) [cytosol] ⇌ diacylglycerol(plasmodium,C20:4,C16:0) [Golgi]

22. dag pf 20 4 18 0tg
   diacylglycerol(plasmodium,C20:4,C18:0) [cytosol] ⇌ diacylglycerol(plasmodium,C20:4,C18:0) [Golgi]

23. dag pf 20 4 18 1tg
   diacylglycerol(plasmodium,C20:4,C18:1) [cytosol] ⇌ diacylglycerol(plasmodium,C20:4,C18:1) [Golgi]

24. dag pf 20 4 18 2tg
   diacylglycerol(plasmodium,C20:4,C18:2) [cytosol] ⇌ diacylglycerol(plasmodium,C20:4,C18:2) [Golgi]

25. pchol pf 16 0 20 4tg
   phosphatidylcholine(plasmodium,C16:0,C20:4) [cytosol] ⇌ phosphatidylcholine(plasmodium,C16:0,C20:4) [Golgi]

26. dag pf 16 0 18 1r
   diacylglycerol(plasmodium,C16:0,C18:1) [endoplasmic reticulum] ⇌ diacylglycerol(plasmodium,C16:0,C18:1) [cytosol]

27. dag pf 16 0 18 1tg
   diacylglycerol(plasmodium,C16:0,C18:1) [cytosol] ⇌ diacylglycerol(plasmodium,C16:0,C18:1) [Golgi]

28. dag pf 16 0 18 2r
   diacylglycerol(plasmodium,C16:0,C18:2) [endoplasmic reticulum] ⇌ diacylglycerol(plasmodium,C16:0,C18:2) [cytosol]

29. dag pf 16 0 18 2tg
   diacylglycerol(plasmodium,C16:0,C18:2) [cytosol] ⇌ diacylglycerol(plasmodium,C16:0,C18:2) [Golgi]

30. dag pf 18 1 18 1r
   diacylglycerol(plasmodium,C18:1,C18:1) [endoplasmic reticulum] ⇌ diacylglycerol(plasmodium,C18:1,C18:1) [cytosol]

31. dag pf 18 1 18 1tg
   diacylglycerol(plasmodium,C18:1,C18:1) [cytosol] ⇌ diacylglycerol(plasmodium,C18:1,C18:1) [Golgi]

32. dag pf 18 1 18 2r
   diacylglycerol(plasmodium,C18:1,C18:2) [endoplasmic reticulum] ⇌ diacylglycerol(plasmodium,C18:1,C18:2) [cytosol]

33. dag pf 18 1 18 2tg
   diacylglycerol(plasmodium,C18:1,C18:2) [cytosol] ⇌ diacylglycerol(plasmodium,C18:1,C18:2) [Golgi]

34. dag pf 18 2 18 2r
   diacylglycerol(plasmodium,C18:2,C18:2) [endoplasmic reticulum] ⇌ diacylglycerol(plasmodium,C18:2,C18:2) [cytosol]

35. dag pf 18 2 18 2tg
   diacylglycerol(plasmodium,C18:2,C18:2) [cytosol] ⇌ diacylglycerol(plasmodium,C18:2,C18:2) [Golgi]

36. dag pf 16 0 16 0r
   diacylglycerol(plasmodium,C16:0,C16:0) [endoplasmic reticulum] ⇌ diacylglycerol(plasmodium,C16:0,C16:0) [cytosol]

37. dag pf 16 0 16 0tg
   diacylglycerol(plasmodium,C16:0,C16:0) [cytosol] ⇌ diacylglycerol(plasmodium,C16:0,C16:0) [Golgi]

38. pchol pf 16 0 16 0tg
   phosphatidylcholine(plasmodium,C16:0,C18:0) [cytosol] ⇌ phosphatidylcholine(plasmodium,C16:0,C18:0) [Golgi]

39. N-acetylglucosamine kinase, EC 2.7.1.59
   N Acetyl D glucosamine + ATP → N-Acetyl-D-glucosamine6-phosphate + ADP + H+  (cytosol)

40. N-Acetyl-D-glucosamine transport (via diffusion)
   N Acetyl D glucosamine [cytosol] ⇌ N Acetyl D glucosamine [extracellular]

41. dag pf 20 4 20 4tg
   diacylglycerol(plasmodium,C20:4,C20:4) [cytosol] ⇌ diacylglycerol(plasmodium,C20:4,C20:4) [Golgi]

Boundary reactions, extracellular, both ways: 4-Aminobenzoate; Hemoglobin; Adenosine; arachidonicacid; L-Arginine; L-Asparagine; L-Aspartate; Calcium; Chloride; Co2+; Cu+; Cu2+; L-Cysteine; Fe2+; L-Glutamine; Glycine; Oxidizedglutathione; H2O; Hexadecanoate(n-C16:0); L-Histidine; L-Isoleucine; potassium; L-Leucine; Lipoate; linoleicacid(allcisC18:2)n-6; L-Lysine; L-Methionine; magnesium; Sodium; Nicotinate; nickel; O2; L-Phenylalanine; Phosphate; (R)-Pantothenate; L-Proline; Riboflavin; L-Serine; Thiamin; L-Threonine; Thymine; L-Tryptophan; L-Tyrosine; L-Valine; LignocericacidortetracosanoicacidC24:0; 4-pyridoxicacid.

Boundary reactions, extracellular, leaves the system: 4-Amino-5-hydroxymethyl-2-methylpyrimidine; 5-Formyltetrahydrofolate; Acetate; Adenine; ADP; L-Alanine; AMP; ATP; Choline; CO2; Cytosine; Dihydroxyacetone; Dihydropteroate; Folate; Formate; D-Fructose; L-Glutamate; Glycerol; Guanosine; Reducedglutathione; Guanine; H+; Bicarbonate; Inosine; D-Lactate; L-Lactate; D-Mannose; Methylglyoxal; Nicotinamide; Ammonium; octadecanoate(n-C18:0); octadecenoate(n-C18:1); Pyruvate; Thymidine; tetradecanoate(n-C14:0); Uracil; Uridine; L-pipecolicacid; 4 Hydroxy benzyl alcohol; Putrescine; Spermidine; Ornithine; cholesterol; N Acetyl D glucosamine.

Boundary reactions, extracellular, enters the system: D-Glucose; Hypoxanthine.

Subsystem: Exchange